One subsystem of AGORA2 Streptococcus mutans ATCC 25175, a genome-scale metabolic model of Streptococcus mutans ATCC 25175, version 2.01: 4 reactions and 4 genes.

1. Chloramphenicol Microbiota nitroreduction
   Chloramphenicol + H+ + NADPH <-> H2O + NADP+ + Nitrosochloramphenicol  (cytosol)
   Genes: 1257041.3.1107.peg or 1257041.3.1422.peg or 1257041.3.350.peg

2. Clonazepam Microbiota nitroreduction
   Clonazepam + 3 H+ + 3 NADPH <-> 7-Aminoclonazepam + 2 H2O + 3 NADP+  (cytosol)
   Genes: 1257041.3.1107.peg or 1257041.3.1422.peg or 1257041.3.350.peg

3. Cytidine Deaminase (Gemcitabine)
   Gemcitabine + H2O + H+ -> 2,2-Difluorodeoxyuridine + Ammonium  (cytosol)
   Genes: 1257041.3.1004.peg

4. Nitrazepam Microbiota nitroreduction
   3 H+ + 3 NADPH + Nitrazepam, Benzalin, Neozepam <-> 7-Amino Nitrozepam + 2 H2O + 3 NADP+  (cytosol)
   Genes: 1257041.3.1107.peg or 1257041.3.1422.peg or 1257041.3.350.peg

Subsystem: Drug metabolism